One subsystem of Lactobacillus plantarum strain LZ227 (Tjmoutinho/Lactobacillus), a genome-scale metabolic model of Lactiplantibacillus plantarum: 4 reactions and 9 genes.
The model file names no subsystems; reactions are grouped by the subsystem or pathway that their identifiers have in BiGG, VMH, KEGG or MetaCyc, so a group may be only a fragment of its pathway.

- ATP + Glycerol <-> ADP + H+ + Glycerol-3-phosphate in the cytosol. ATP:glycerol 3-phosphotransferase (EC 2.7.1.30), encoded by 1590_._266_._peg_._1778 or 1590_._266_._peg_._2109.
- NAD + Glycerol <-> NADH + H+ + D-Glyceraldehyde in the cytosol. Glycerol:NAD+ oxidoreductase (EC 1.1.1.-, 1.1.1.1, 1.1.1.21), encoded by 1590_._266_._peg_._1090 or 1590_._266_._peg_._2146 or 1590_._266_._peg_._2481 or 1590_._266_._peg_._2891 or 1590_._266_._peg_._3069.
- H2O + NAD + D-Glyceraldehyde -> NADH + 2 H+ + Glycerate in the cytosol. D-Glyceraldehyde:NAD+ oxidoreductase (EC 1.2.1.3), encoded by 1590_._266_._peg_._2397.
- NAD + 1,3-Propanediol <-> NADH + H+ + 3-Hydroxypropanal in the cytosol. propane-1,3-diol:NAD+ 1-oxidoreductase (EC 1.1.1.202), encoded by 1590_._266_._peg_._2892 or 1590_._266_._peg_._2892.

Genes: 1590_._266_._peg_._1778, 1590_._266_._peg_._2109, 1590_._266_._peg_._1090, 1590_._266_._peg_._2146, 1590_._266_._peg_._2481, 1590_._266_._peg_._2891, 1590_._266_._peg_._3069, 1590_._266_._peg_._2892, 1590_._266_._peg_._2397

Subsystem: Glycerolipid metabolism